Lipopolysaccharide biosynthesis in Rickettsia prowazekii str. NMRC Madrid E
Subsystem of 1290427.3 (emmamglass/Bacterial_Pathogens_GENRE_Database), a genome-scale metabolic model of Rickettsia prowazekii str. NMRC Madrid E. It holds 10 reactions and 11 genes.
The model file names no subsystems; reactions are grouped by the subsystem or pathway that their identifiers have in BiGG, VMH, KEGG or MetaCyc, so a group may be only a fragment of its pathway.
Gene identifiers with a prefix, such as rpr:RP062, appear to be sequence matches in KEGG and can belong to other species.

1. 2-Dehydro-3-deoxy-D-octonate-8-phosphate, EC 2.5.1.55, 4.1.2.16
   D-Arabinose5-phosphate + H2O + Phosphoenolpyruvate -> 3-Deoxy-D-manno-octulosonate8-phosphate + Phosphate  (cytosol)
   Genes: rpr:RP062

2. Udp-2,3-Bis(3-Hydroxytetradecanoyl)Glucosamine:2,3-Bis-(3-Hydroxytetradecanoyl)-Alpha-D-Glucosaminyl-1-Phosphate 2,3-Bis(3-Hydroxytetradecanoyl)-Glucosaminyltransferase, EC 2.4.1.182
   Lipid X + UDP-2,3-bis(3-hydroxytetradecanoyl)glucosamine <-> Lipid A disaccharide + UDP  (cytosol)
   Genes: hmc:HYPMC_2860 or rpr:RP321

3. Lipid-A 4'-Kinase, EC 2.7.1.130
   Lipid A disaccharide + ATP <-> ADP + H+ + Lipid IV(A)  (cytosol)
   Genes: rpr:RP719

4. Cmp-3-Deoxy-D-Manno-Oct-2-Ulosonate:Lipid Iva 3-Deoxy-D-Manno-Oct-2-Ulosonate Transferase, EC 2.4.99.12
   Lipid IV(A) + CMP-KDO <-> KDO-lipid IV(A) + CMP + H+  (cytosol)
   Genes: rpr:RP089 or aper:A0U91_02285

5. Cmp-3-Deoxy-D-Manno-Oct-2-Ulosonate:(Kdo)-Lipid Iva 3-Deoxy-D-Manno-Oct-2-Ulosonate Transferase, EC 2.4.99.13
   CMP-KDO + KDO-lipid IV(A) <-> kdo2-lipid iva + CMP + H+  (cytosol)
   Genes: rpr:RP089 or aper:A0U91_02285

6. LAUROYLACYLTRAN-RXN, EC 2.3.1.-, 2.3.1.241
   kdo2-lipid iva + Dodecanoyl-ACP <-> Lauroyl-KDO2-lipid IV(A) + ACP  (cytosol)
   Genes: rpr:RP718

7. (3R)-3-Hydroxymyristoyl-[Acyl-Carrier Protein]:Udp-3-O-[(3R)-3-Hydroxymyristoyl]-Alpha-D-Glucosamine N-Acetyltransferase, EC 2.3.1.191
   UDP-2,3-bis(3-hydroxytetradecanoyl)glucosamine + ACP <-> UDP-3-O-(beta-hydroxymyristoyl)-D-glucosamine + HMA  (cytosol)
   Genes: rpr:RP009

8. LpxC deacetylase, EC 3.5.1.108
   H2O + UDP-3-O-(beta-hydroxymyristoyl)-N-acetylglucosamine <-> Acetate + UDP-3-O-(beta-hydroxymyristoyl)-D-glucosamine  (cytosol)
   Genes: rpr:RP254

9. (R)-3-Hydroxytetradecanoly-[Acyl-Carrier-Protein]:Udp-N-Acetyl-Glucosamine 3-O-(3-Hydroxytetradecanoyl)Transferase, EC 2.3.1.129
   UDP-N-acetylglucosamine + H+ + HMA <-> UDP-3-O-(beta-hydroxymyristoyl)-N-acetylglucosamine + ACP  (cytosol)
   Genes: rpr:RP007

10. CTP:3-deoxy-D-manno-octulosonate cytidylyltransferase, EC 2.7.7.38
   KDO + CTP -> CMP-KDO + PPi + H+  (cytosol)
   Genes: rpn:H374_6940

Genes: rpr:RP009, rpr:RP089, aper:A0U91_02285, rpr:RP719, rpr:RP007, rpr:RP254, rpr:RP062, rpr:RP718, hmc:HYPMC_2860, rpr:RP321, rpn:H374_6940